Phenylalanine, tyrosine and tryptophan biosynthesis in Homo sapiens
Subsystem of genericHuman2 (SysBioChalmers/LiverCellMetabolismSimulation), a genome-scale metabolic model of Homo sapiens. It holds 161 reactions and 220 genes.

- CoA + N-arachidonoylglycine -> arachidonyl-CoA + glycine in the mitochondrion. HMR_3743 (EC 2.3.1.13), encoded by GLYAT or GLYATL2 or GLYATL1. Closed in the default model.
- O2 + phenylalanine + tetrahydrobiopterin -> dihydrobiopterin + H2O + tyrosine in the cytosol. HMR_3940 (EC 1.14.16.1), encoded by PAH.
- O2 + tetrahydrobiopterin + tyrosine -> dihydrobiopterin + H2O + L-dopa in the cytosol. L-Tyrosine, Tetrahydrobiopterin:Oxygen Oxidoreductase (3-Hydroxylating) (EC 1.14.16.2), encoded by TH. Closed in the default model.
- L-dopa + SAM -> 3-O-methyldopa + SAH in the cytosol. HMR_6730 (EC 2.1.1.6), encoded by COMT or LRRC51.
- L-dopa -> CO2 + dopamine in the cytosol. HMR_6731 (EC 4.1.1.28), encoded by DDC.
- H2O + salsolinol <-> acetaldehyde + dopamine in the cytosol. HMR_6734, no gene assigned.
- 3-methoxytyramine + acetaldehyde <-> H2O + N-methylsalsolinol in the cytosol. HMR_6765, no gene assigned.
- H2O + salsolinol-1-carboxylate <-> dopamine + pyruvate in the cytosol. HMR_6738, no gene assigned.
- ascorbate + dopamine + O2 -> dehydroascorbic acid + H2O + noradrenaline in the cytosol. HMR_6741 (EC 1.14.17.1), encoded by DBH. Closed in the default model.
- 4,6,7-trihydroxy-1,2,3,4-tetrahydroisoquinoline + H2O <-> formaldehyde + noradrenaline in the cytosol. HMR_6742, no gene assigned.
- 1,2,3,4-tetrahydro-beta-carboline + H2O <-> formaldehyde + tryptamine in the cytosol. HMR_6712, no gene assigned.
- H2O + N-methyl-4,6,7-trihydroxy-1,2,3,4-tetrahydroisoquinoline <-> adrenaline + formaldehyde in the cytosol. HMR_6744, no gene assigned.
- adrenaline + H2O + O2 -> 3,4-dihydroxymandelaldehyde + H2O2 + methylamine in the cytosol. HMR_6745 (EC 1.4.3.4), encoded by MAOB or MAOA.
- 3,4-dihydroxymandelaldehyde + H2O + NAD+ -> 3,4-dihydroxymandelate + H+ + NADH in the cytosol. HMR_6753 (EC 1.2.1.5), encoded by ALDH3B1 or ALDH3A1 or ALDH3B2 or ALDH1A3.
- 3,4-dihydroxymandelate + SAM <-> SAH + vanillylmandelate in the cytosol. Catechol O-Methyltransferase (EC 2.1.1.6), encoded by COMT or LRRC51.
- 3,4-dihydroxymandelaldehyde + H2O + NADP+ -> 3,4-dihydroxymandelate + H+ + NADPH in the cytosol. HMR_6754 (EC 1.2.1.5), encoded by ALDH3B1 or ALDH3A1 or ALDH3B2 or ALDH1A3.
- 3,4-dihydroxymandelaldehyde + H+ + NADH <-> 3,4-dihydroxyphenylethyleneglycol + NAD+ in the cytosol. HMR_6756 (EC 1.1.1.1), encoded by ADHFE1 or ADH6 or ADH1A or ADH7 or ADH1B or ADH5 or ADH4 or ADH1C.
- 3,4-dihydroxyphenylethyleneglycol + SAM -> 3-methoxy-4-hydroxyphenylethyleneglycol + SAH in the cytosol. HMR_6757 (EC 2.1.1.6), encoded by COMT or LRRC51. Closed in the default model.
- adrenaline + SAM -> L-metanephrine + SAH in the cytosol. HMR_6746 (EC 2.1.1.6), encoded by COMT or LRRC51.
- H2O + L-metanephrine + O2 -> 3-methoxy-4-hydroxyphenylglycolaldehyde + H2O2 + methylamine in the cytosol. L-Metanephrine:Oxygen Oxidoreductase (Deaminating) (Flavin-Containing) (EC 1.4.3.4), encoded by MAOB or MAOA.
- 3-methoxy-4-hydroxyphenylglycolaldehyde + H2O + NAD+ -> H+ + NADH + vanillylmandelate in the cytosol. HMR_6748 (EC 1.2.1.5), encoded by ALDH3B1 or ALDH3A1 or ALDH3B2 or ALDH1A3.
- 3-methoxy-4-hydroxyphenylglycolaldehyde + H2O + NADP+ -> H+ + NADPH + vanillylmandelate in the cytosol. HMR_6749 (EC 1.2.1.5), encoded by ALDH3B1 or ALDH3A1 or ALDH3B2 or ALDH1A3.
- adrenaline -> adrenochrome + 4 H+ in the cytosol. HMR_6818, no gene assigned.
- 6,7-dihydroxy-1,2,3,4-tetrahydroisoquinoline + H2O <-> dopamine + formaldehyde in the cytosol. HMR_6807, no gene assigned.
- dopamine + H2O + O2 -> 3,4-dihydroxyphenylacetaldehyde + H2O2 + NH3 in the cytosol. HMR_6758 (EC 1.4.3.4, 1.4.3.6, 1.4.3.21, 1.4.3.22), encoded by AOC1 or MAOB or AOC3 or AOC2 or MAOA.
- 3,4-dihydroxyphenylacetaldehyde + dopamine <-> H2O + norlaudanosoline in the cytosol. HMR_6759 (EC 4.2.1.78), no gene assigned.
- 3,4-dihydroxyphenylacetaldehyde + H2O + NAD+ -> 3,4-dihydroxyphenylacetate + H+ + NADH in the cytosol. HMR_6760 (EC 1.2.1.5), encoded by ALDH3B1 or ALDH3A1 or ALDH3B2 or ALDH1A3.
- 3,4-dihydroxyphenylacetate + SAM -> homovanillate + SAH in the cytosol. HMR_6762 (EC 2.1.1.6), encoded by COMT or LRRC51.
- 3,4-dihydroxyphenylacetaldehyde + H2O + NADP+ -> 3,4-dihydroxyphenylacetate + H+ + NADPH in the cytosol. HMR_6761 (EC 1.2.1.5), encoded by ALDH3B1 or ALDH3A1 or ALDH3B2 or ALDH1A3.
- dopamine + SAM -> 3-methoxytyramine + SAH in the cytosol. HMR_6763 (EC 2.1.1.6), encoded by COMT or LRRC51.
- 3-methoxytyramine + H2O + O2 -> 3-methoxy-4-hydroxyphenylacetaldehyde + H2O2 + NH3 in the cytosol. HMR_6764 (EC 1.4.3.4), encoded by MAOB or MAOA.
- 3-methoxy-4-hydroxyphenylacetaldehyde + H2O + NAD+ -> H+ + homovanillate + NADH in the cytosol. HMR_6766 (EC 1.2.1.5), encoded by ALDH3B1 or ALDH3A1 or ALDH3B2 or ALDH1A3.
- 3-methoxy-4-hydroxyphenylacetaldehyde + H2O + NADP+ -> H+ + homovanillate + NADPH in the cytosol. HMR_6767 (EC 1.2.1.5), encoded by ALDH3B1 or ALDH3A1 or ALDH3B2 or ALDH1A3.
- dopamine + H2O2 <-> dopamine-O-quinone + 2 H2O in the cytosol. HMR_6808 (EC 1.11.1.7), encoded by PRDX6 or EPX or PXDN or PXDNL or LPO.
- dopaminochrome + 2 H+ + H2O <-> dopamine-O-quinone + H2O2 in the cytosol. HMR_6813 (EC 1.11.1.7, 1.11.1.8, 1.11.2.2), encoded by MPO or TPO or PRDX6 or LPO or EPX.
- SAM + tryptamine -> N-methyltryptamine + SAH in the cytosol. HMR_6711 (EC 2.1.1.49), encoded by INMT. Closed in the default model.
- H2O + O2 + tryptamine -> H2O2 + indole-3-acetaldehyde + NH3 in the cytosol. HMR_6713 (EC 1.4.3.4, 1.4.3.22), encoded by AOC1 or MAOB or MAOA.
- H2O + indole-3-acetaldehyde + NAD+ -> H+ + indoleacetate + NADH in the cytosol. HMR_6714 (EC 1.2.1.3), encoded by ALDH3A2 or ALDH2 or ALDH1B1 or ALDH9A1 or ALDH7A1.
- indoleacetate + SAM -> methyl-indole-3-acetate + SAH in the cytosol. HMR_6715 (EC 2.1.1.6), encoded by COMT or LRRC51.
- noradrenaline + SAM -> adrenaline + SAH in the cytosol. HMR_6743 (EC 2.1.1.28), encoded by PNMT. Closed in the default model.
- noradrenaline + SAM -> normetanephrine + SAH in the cytosol. HMR_6750 (EC 2.1.1.6), encoded by COMT or LRRC51.
- H2O + normetanephrine + O2 -> 3-methoxy-4-hydroxyphenylglycolaldehyde + H2O2 + NH3 in the cytosol. HMR_6751 (EC 1.4.3.4), encoded by MAOB or MAOA.
- H2O + noradrenaline + O2 -> 3,4-dihydroxymandelaldehyde + H2O2 + NH3 in the cytosol. HMR_6752 (EC 1.4.3.4), encoded by MAOB or MAOA.
- noradrenaline -> 4 H+ + noradrenochrome in the cytosol. HMR_6822, no gene assigned.
- 2-carboxy-2,3-dihydro-5,6-dihydroxyindole + L-dopaquinone <-> L-dopa + L-dopachrome in the cytosol. HMR 6876, no gene assigned.
- 5-(S-L-cysteinyl)-dopaquinone + L-dopa <-> 5-S-cysteinyldopa + L-dopaquinone in the cytosol. HMR_6878, no gene assigned.
- 5-S-cysteinyldopa <-> cysteine + L-dopaquinone in the cytosol. HMR_6877, no gene assigned.
- 2-carboxy-2,3-dihydro-5,6-dihydroxyindole <-> L-dopaquinone in the cytosol. HMR_6875, no gene assigned.
- 1,4-benzothiazine-O-quinonimine + 5-S-cysteinyldopa <-> 3,4-dihydro-1,4-benzothiazine-3-carboxylate + 5-(S-L-cysteinyl)-dopaquinone in the cytosol. HMR_6880, no gene assigned.
- 3,4-dihydro-1,4-benzothiazine-3-carboxylate -> benzothiazine + CO2 + 2 H+ in the cytosol. HMR_6881, no gene assigned.
- 3,5-dihydroxy-3,4-dihydro-1,4-benzothiazine <-> benzothiazine + H2O in the cytosol. HMR_6882, no gene assigned.
- 1,4-benzothiazine-O-quinonimine + H2O <-> 5-(S-L-cysteinyl)-dopaquinone in the cytosol. HMR_6879, no gene assigned.
- L-dopachrome + NADPH -> dopachrome-O-semiquinone + NADP+ in the cytosol. HMR_6885 (EC 1.6.5.5), encoded by CRYZ. Closed in the default model.
- L-dopachrome -> 5,6-dihydroxyindole-2-carboxylate in the cytosol. HMR_6888 (EC 5.3.3.12), encoded by DCT. Closed in the default model.
- 5,6-dihydroxyindole-2-carboxylate + O2 -> 5,6-indolequinone-2-carboxylate + H2O2 in the cytosol. HMR_6889 (EC 1.1.3.-, 1.14.18.1), encoded by TYR or TYRP1. Closed in the default model.
- 2 H+ + O2 + tyrosine -> H2O + L-dopa in the cytosol. L-Tyrosine:Oxygen Oxidoreductase (EC 1.14.18.1), encoded by TYR. Closed in the default model.
- AKG + tyrosine -> 4-hydroxyphenylpyruvate + glutamate in the cytosol. HMR_6768 (EC 2.6.1.1, 2.6.1.5, 2.6.1.57), encoded by GOT1 or GOT2 or TAT.
- 4-hydroxyphenylpyruvate -> 2-hydroxy-3-(4-hydroxyphenyl)propenoate in the cytosol. HMR_6771 (EC 5.3.2.1), encoded by MIF. Closed in the default model.
- 4-hydroxyphenylpyruvate + O2 -> CO2 + homogentisate in the cytosol. HMR_6772 (EC 1.13.11.27), encoded by HPD.
- homogentisate + O2 -> 4-maleylacetoacetate in the cytosol. HMR_6774 (EC 1.13.11.5), encoded by HGD.
- 4-maleylacetoacetate -> fumarylacetoacetate in the cytosol. HMR_6776 (EC 5.2.1.2), encoded by GSTZ1.
- fumarylacetoacetate + H2O -> acetoacetate + fumarate in the cytosol. HMR_6778 (EC 3.7.1.2), encoded by FAH.
- 4-hydroxyphenylpyruvate + H+ + NADH -> 4-hydroxyphenyllactate + NAD+ in the cytosol. (R)-4-Hydroxyphenyllactate Dehydrogenase (EC 1.1.1.222, 1.1.1.237), no gene assigned.
- 4-hydroxyphenyllactate + H2O -> 4-coumarate + 4 H+ in the cytosol. HMR_6783, no gene assigned.
- 4-coumarate + ATP + CoA -> 4-coumaroyl-CoA + AMP + PPi in the cytosol. HMR_6784 (EC 6.2.1.12), no gene assigned.
- 4-coumaroyl-CoA + CoA + H2O + NAD+ -> 4-hydroxybenzoyl-CoA + acetyl-CoA + H+ + NADH in the cytosol. HMR 6785, no gene assigned.
- 4-hydroxybenzoyl-CoA + H2O -> 4-hydroxybenzoate + CoA in the cytosol. 4-Hydroxybenzoyl Coenzyme A Hydrolase (EC 3.1.2.23), no gene assigned.
- 4-hydroxy-2-quinolinecarboxylic acid + glutamate + H2O <-> AKG + kynurenine in the cytosol. HMR_4222 (EC 2.6.1.7), encoded by AADAT or KYAT3 or KYAT1.
- 3-hydroxy-L-kynurenine + AKG -> 4-(2-amino-3-hydroxyphenyl)-2,4-dioxobutanoate + glutamate in the cytosol. HMR_4244 (EC 2.6.1.7), encoded by AADAT or KYAT3 or KYAT1.
- 4-(2-amino-3-hydroxyphenyl)-2,4-dioxobutanoate -> H2O + xanthurenate in the cytosol. HMR_4245, no gene assigned.
- 3-hydroxy-L-kynurenine + AKG <-> glutamate + H2O + xanthurenate in the cytosol. HMR_4246 (EC 2.6.1.7), encoded by AADAT or KYAT3 or KYAT1.
- AKG + phenylalanine <-> glutamate + phenylpyruvate in the cytosol. HMR_6725 (EC 2.6.1.1, 2.6.1.5, 2.6.1.57), encoded by GOT1 or GOT2 or TAT.
- O2 + phenylpyruvate -> 2-hydroxyphenylacetate + CO2 in the cytosol. HMR_6726 (EC 1.13.11.27), encoded by HPD. Closed in the default model.
- phenylpyruvate -> 2-hydroxy-3-phenylpropenoate in the cytosol. HMR_6727 (EC 5.3.2.1), encoded by MIF. Closed in the default model.
- oxo-xanthurenate <-> xanthurenate in the cytosol. HMR_4248, no gene assigned.
- 3-hydroxykynurenine-O-beta-D-glucoside + AKG -> glutamate + H2O + xanthurenate-8-O-beta-D-glucoside in the cytosol. HMR_6722 (EC 2.6.1.-), encoded by GOT1L1. Closed in the default model.
- H2O + kynurenine -> alanine + anthranilate in the cytosol. HMR_4224 (EC 3.7.1.3), encoded by KYNU. Closed in the default model.
- 2 H+ + kynurenine + UDP-glucuronate -> 3-hydroxykynurenine-O-beta-D-glucoside + UDP in the cytosol. HMR_6720, no gene assigned.
- 3-hydroxykynurenine-O-beta-D-glucoside + H+ + NADH -> 4-(2-amino-3-hydroxyphenyl)-4-oxobutanoic acid-O-glucoside + NAD+ + NH3 in the cytosol. HMR_6721, no gene assigned.
- 3-hydroxykynurenine-O-beta-D-glucoside + GSH -> glutathionyl-3-hydroxykynurenine glucoside + H2O in the cytosol. HMR_6723 (EC 2.5.1.18), encoded by MGST1 or GSTO2 or GSTP1 or MGST2 or GSTT2 or GSTZ1 or GSTT2B or GSTM1 or GSTM5 or GSTM3 or MGST3 or GSTO1 or HPGDS or GSTM4 or GSTA4 or GSTA3 or GSTA5 or ENSG00000184674 or GSTK1 or GSTM2 or GSTA1 or GSTA2. Closed in the default model.
- H2O + O2 + tyrosine -> 4-hydroxyphenylpyruvate + H2O2 + NH3 in the cytosol. HMR_6770 (EC 1.4.3.2), encoded by IL4I1. Closed in the default model.
- tyrosine -> CO2 + tyramine in the cytosol. HMR_6787 (EC 4.1.1.28), encoded by DDC.
- SAM + tyramine -> N-methyltyramine + SAH in the cytosol. HMR_6788 (EC 2.1.1.49, 2.1.1.6), encoded by COMT or LRRC51 or INMT.
- N-methyltyramine + SAM -> hordenine + SAH in the cytosol. HMR_6802 (EC 2.1.1.-), no gene assigned.
- hordenine + O2 -> H2O + N,N-dimethyldopaminequinone in the cytosol. HMR_6803 (EC 1.14.18.1), encoded by TYR. Closed in the default model.
- 2 H+ + N,N-dimethylindoliumolate <-> N,N-dimethyldopaminequinone in the cytosol. HMR_6806, no gene assigned.
- H2O + O2 + tyramine -> 4-hydroxyphenylacetaldehyde + H2O2 + NH3 in the cytosol. HMR_6789 (EC 1.4.3.4, 1.4.3.21), encoded by AOC1 or MAOB or AOC3 or AOC2 or MAOA.
- 4-hydroxyphenylacetaldehyde + H2O + NAD+ -> 4-hydroxyphenylacetate + H+ + NADH in the cytosol. HMR_6790 (EC 1.2.1.5), encoded by ALDH3B1 or ALDH3A1 or ALDH3B2 or ALDH1A3.
- 4-hydroxy-3-nitrophenylacetate + 2 H+ <-> 4-hydroxyphenylacetate + nitrite in the cytosol. HMR_6792, no gene assigned.
- 4-hydroxyphenylacetaldehyde + H2O + NADP+ -> 4-hydroxyphenylacetate + H+ + NADPH in the cytosol. HMR_6791 (EC 1.2.1.5), encoded by ALDH3B1 or ALDH3A1 or ALDH3B2 or ALDH1A3.
- O2 + tyrosine -> H2O + L-dopaquinone in the cytosol. L-Tyrosine, L-Dopa:Oxygen Oxidoreductase (EC 1.14.18.1), encoded by TYR. Closed in the default model.
- 3-hydroxy-L-kynurenine + H2O + NADP+ -> H+ + kynurenine + NADPH + O2 in the cytosol. HMR_4220 (EC 1.14.13.9), encoded by KMO. Closed in the default model.
- 3-hydroxy-L-kynurenine + H2O -> 3-hydroxyanthranilate + alanine in the cytosol. HMR_4225 (EC 3.7.1.3), encoded by KYNU.
- 2 3-hydroxyanthranilate + 4 O2 -> cinnavalininate + 2 H+ + 2 H2O2 + 2 O2- in the cytosol. HMR_4227 (EC 1.11.1.6), encoded by CAT. Closed in the default model.
- 2-amino-3-carboxymuconate semialdehyde -> 2-aminomuconate semialdehyde + CO2 in the cytosol. HMR_4231 (EC 4.1.1.45), encoded by ACMSD. Closed in the default model.
- 2-aminomuconate semialdehyde <-> H2O + picolinic acid in the cytosol. HMR_4232, no gene assigned.
- 2-aminomuconate semialdehyde + H2O + NAD+ -> 2-aminomuconate + H+ + NADH in the cytosol. HMR_4233 (EC 1.2.1.32), no gene assigned.
- 2-aminomuconate + H+ + H2O + NADPH -> 2-oxoadipate + NADP+ + NH3 in the cytosol. HMR_4235 (EC 1.5.1.-), no gene assigned.
- glutaryl-CoA + ubiquinone -> CO2 + crotonyl-CoA + ubiquinol in the mitochondrion. HMR_4242 (EC 1.3.8.6), encoded by GCDH.
- FAD + glutaryl-CoA -> CO2 + crotonyl-CoA + FADH2 in the mitochondrion. HMR_4243 (EC 1.3.8.6), encoded by GCDH.
- 1-(1,2,3,4,5-pentahydroxypent-1-yl)-1,2,3,4-tetrahydro-beta-carboline-3-carboxylate + H2O <-> mannose + tryptophan in the cytosol. HMR_6708, no gene assigned.
- O2 + tryptophan -> L-formylkynurenine in the cytosol. HMR_4214 (EC 1.13.11.11, 1.13.11.52), encoded by IDO1 or TDO2 or IDO2.
- H2O + L-formylkynurenine -> formate + kynurenine in the cytosol. HMR_4216 (EC 3.5.1.49, 3.5.1.9), encoded by AFMID.
- H2O + L-formylkynurenine -> alanine + formylanthranilate in the cytosol. HMR_4218 (EC 3.7.1.3), encoded by KYNU. Closed in the default model.
- formylanthranilate + H2O -> anthranilate + formate in the cytosol. HMR_4219 (EC 3.5.1.9), encoded by AFMID. Closed in the default model.
- tryptophan -> CO2 + tryptamine in the cytosol. HMR_6707 (EC 4.1.1.28), encoded by DDC.
- beta-carboline + 2 H+ + H2O <-> tryptophan in the cytosol. HMR_6709, no gene assigned.
- beta-carboline + SAM -> harman + SAH in the cytosol. HMR_6710 (EC 2.1.1.-), encoded by METTL13 or TFB1M or TARBP1 or TRMT11 or METTL22 or FTSJ1 or BUD23 or METTL2A or PRMT5 or VCPKMT or NDUFAF5 or METTL4 or SETD6 or FBL or ENSG00000106133 or FTSJ3 or COQ5 or PRMT8 or NOP2 or HEMK1 or NSUN4 or TRMT13 or MRM2 or EEF1AKMT3 or METTL8 or PRMT1 or EMG1 or METTL16 or ENSG00000129282 or NSUN5 or RRP8 or PRMT7 or TGS1 or ALKBH8 or METTL5 or ETFBKMT or METTL21C or CARM1 or SMYD2 or METTL21A or ECE2 or TRMT10A or METTL14 or MEPCE or EEF1AKMT1 or HEMK2 or PRMT2 or TYW3 or TFB2M or PRMT9 or METTL2B or TRMT10B or COMTD1 or METTL17 or LCMT2 or METTL15 or TMT1B or METTL18 or MRM3 or TRMT10C or ENSG00000174912 or NSUN3 or NSUN7 or CMTR2 or METTL23 or EHMT1 or KMT5A or PRMT3 or TMT1A or BCDIN3D or FBLL1 or PRMT6 or EEF1AKMT2 or EHMT2 or LCMT1 or ENSG00000206376 or METTL6 or CSKMT or ENSG00000227333 or ENSG00000236759 or NSUN6 or TRMT9B or METTL21EP. Closed in the default model.
- 5-hydroxy-L-tryptophan + O2 -> 5-hydroxy-N-formylkynurenine in the cytosol. HMR_6716 (EC 1.13.11.52), encoded by IDO1 or IDO2.
- 5-hydroxy-N-formylkynurenine + H2O -> 5-hydroxykynurenine + formate in the cytosol. HMR_6717 (EC 3.5.1.9), encoded by AFMID.
- 5-hydroxykynurenine -> 5-hydroxykynurenamine + CO2 in the cytosol. HMR_6718 (EC 4.1.1.28), encoded by DDC.
- 5-hydroxykynurenamine + O2 -> 4,6-dihydroxyquinoline + H2O2 + NH3 in the cytosol. HMR_6719 (EC 1.4.3.4), encoded by MAOB or MAOA.
- salsolinol + SAM -> SAH + salsoline in the cytosol. HMR_6735 (EC 2.1.1.6), encoded by COMT or LRRC51. Closed in the default model.
- salsolinol + SAM -> N-methylsalsolinol + SAH in the cytosol. HMR_6736 (EC 2.1.1.6), encoded by COMT or LRRC51.
- salsolinol + SAM -> (R)-1,2-dimethyl-5,6-dihydroxy-tetrahydroisoquinoline + SAH in the cytosol. HMR_6737 (EC 2.1.1.-), encoded by METTL13 or TFB1M or TARBP1 or TRMT11 or METTL22 or FTSJ1 or BUD23 or METTL2A or PRMT5 or VCPKMT or NDUFAF5 or METTL4 or SETD6 or FBL or ENSG00000106133 or FTSJ3 or COQ5 or PRMT8 or NOP2 or HEMK1 or NSUN4 or TRMT13 or MRM2 or EEF1AKMT3 or METTL8 or PRMT1 or EMG1 or METTL16 or ENSG00000129282 or NSUN5 or RRP8 or PRMT7 or TGS1 or ALKBH8 or METTL5 or ETFBKMT or METTL21C or CARM1 or SMYD2 or METTL21A or ECE2 or TRMT10A or METTL14 or MEPCE or EEF1AKMT1 or HEMK2 or PRMT2 or TYW3 or TFB2M or PRMT9 or METTL2B or TRMT10B or COMTD1 or METTL17 or LCMT2 or METTL15 or TMT1B or METTL18 or MRM3 or TRMT10C or ENSG00000174912 or NSUN3 or NSUN7 or CMTR2 or METTL23 or EHMT1 or KMT5A or PRMT3 or TMT1A or BCDIN3D or FBLL1 or PRMT6 or EEF1AKMT2 or EHMT2 or LCMT1 or ENSG00000206376 or METTL6 or CSKMT or ENSG00000227333 or ENSG00000236759 or NSUN6 or TRMT9B or METTL21EP. Closed in the default model.
- salsolinol-1-carboxylate + SAM -> SAH + salsoline-1-carboxylate in the cytosol. HMR_6739 (EC 2.1.1.6), encoded by COMT or LRRC51. Closed in the default model.
- salsolinol-1-carboxylate -> 1,2-dehydrosalsolinol + CO2 + 2 H+ in the cytosol. HMR_6740 (EC 4.1.1.28), encoded by DDC.
- 3,5,3-triiodo-L-thyronine-beta-D-glucuronoside + UDP -> triiodothyronine + UDP-glucuronate in the cytosol. HMR_6798 (EC 2.4.1.17), encoded by UGT2B10 or UGT2A3 or UGT2B28 or UGT3A1 or UGT2B4 or UGT1A6 or UGT3A2 or UGT2B7 or UGT2A1 or UGT2B15 or UGT2B17 or UGT2B11 or UGT1A5 or UGT1A9 or UGT1A1 or ENSG00000242366 or UGT1A10 or UGT1A3 or UGT1A7 or UGT1A4. Closed in the default model.
- 3,3-diiodo-L-thyronine + iodide + NADP+ <-> NADPH + triiodothyronine in the cytosol. Thyroxine 5'-Deiodinase (EC 1.97.1.10, 1.97.1.11), encoded by DIO3 or DIO2 or DIO1.
- iodide + NADP+ + triiodothyronine <-> NADPH + thyroxine in the cytosol. L-Thyroxine Iodohydrolase (Reducing) (EC 1.97.1.10), encoded by DIO2 or DIO1.
- 3,5,3,5-tetraiodo-L-thyronine-beta-D-glucuronoside + UDP <-> thyroxine + UDP-glucuronate in the cytosol. HMR_6800 (EC 2.4.1.17), encoded by UGT2B10 or UGT2A3 or UGT2B28 or UGT3A1 or UGT2B4 or UGT1A6 or UGT3A2 or UGT2B7 or UGT2A1 or UGT2B15 or UGT2B17 or UGT2B11 or UGT1A5 or UGT1A9 or UGT1A1 or ENSG00000242366 or UGT1A10 or UGT1A3 or UGT1A7 or UGT1A4.
- 3,3-diiodo-L-thyronine + UDP-glucuronate -> 3,3-diiodo-L-thyronine-beta-D-glucuronoside + UDP in the cytosol. HMR_6828 (EC 2.4.1.17), encoded by UGT2B10 or UGT2A3 or UGT2B28 or UGT3A1 or UGT2B4 or UGT1A6 or UGT3A2 or UGT2B7 or UGT2A1 or UGT2B15 or UGT2B17 or UGT2B11 or UGT1A5 or UGT1A9 or UGT1A1 or ENSG00000242366 or UGT1A10 or UGT1A3 or UGT1A7 or UGT1A4. Closed in the default model.
- 3,3,5-triiodo-L-thyronine-beta-D-glucuronoside + UDP <-> reverse triiodthyronine + UDP-glucuronate in the cytosol. HMR_6836 (EC 2.4.1.17), encoded by UGT2B10 or UGT2A3 or UGT2B28 or UGT3A1 or UGT2B4 or UGT1A6 or UGT3A2 or UGT2B7 or UGT2A1 or UGT2B15 or UGT2B17 or UGT2B11 or UGT1A5 or UGT1A9 or UGT1A1 or ENSG00000242366 or UGT1A10 or UGT1A3 or UGT1A7 or UGT1A4.
- 3,3-diiodo-L-thyronine + iodide + NADP+ <-> NADPH + reverse triiodthyronine in the cytosol. Thyroxine 5'-Deiodinase (EC 1.97.1.10), encoded by DIO2 or DIO1.
- PAPS + reverse triiodthyronine -> 3,5,3-triiodothyronine-4-sulfate + PAP in the cytosol. HMR 6838 (EC 2.8.2.-), encoded by SULT1B1 or SULT1C2 or SLX1A-SULT1A3.
- 3,5,3-triiodothyronine-4-sulfate + H2O -> reverse triiodthyronine + sulfate in the cytosol. Steryl-Sulfatase (EC 3.1.6.2), encoded by STS.
- 5-S-glutathionyl-dopamine -> dopamine-O-quinone + GSH in the cytosol. HMR_6811 (EC 2.5.1.18), encoded by MGST1 or GSTO2 or GSTP1 or MGST2 or GSTT2 or GSTZ1 or GSTT2B or GSTM1 or GSTM5 or GSTM3 or MGST3 or GSTO1 or HPGDS or GSTM4 or GSTA4 or GSTA3 or GSTA5 or ENSG00000184674 or GSTK1 or GSTM2 or GSTA1 or GSTA2. Closed in the default model.
- 5-S-glutathionyl-aminochrome reduced <-> dopaminochrome + GSH in the cytosol. HMR_6815 (EC 2.5.1.18), encoded by MGST1 or GSTO2 or GSTP1 or MGST2 or GSTT2 or GSTZ1 or GSTT2B or GSTM1 or GSTM5 or GSTM3 or MGST3 or GSTO1 or HPGDS or GSTM4 or GSTA4 or GSTA3 or GSTA5 or ENSG00000184674 or GSTK1 or GSTM2 or GSTA1 or GSTA2.
- dopaminochrome + H+ + NADPH -> leukoaminochrome + NADP+ in the cytosol. HMR_6817 (EC 1.6.5.5), encoded by CRYZ. Closed in the default model.
- aminochrome-O-semiquinone + NADP+ -> dopaminochrome + NADPH in the cytosol. HMR_6814 (EC 1.6.5.5), encoded by CRYZ. Closed in the default model.
- adrenochrome-O-semiquinone + NADP+ -> adrenochrome + NADPH in the cytosol. HMR_6819 (EC 1.6.5.5), encoded by CRYZ. Closed in the default model.
- 5-S-glutathionyl-adrenochrome hydroquinone -> adrenochrome + GSH in the cytosol. HMR_6820 (EC 2.5.1.18), encoded by MGST1 or GSTO2 or GSTP1 or MGST2 or GSTT2 or GSTZ1 or GSTT2B or GSTM1 or GSTM5 or GSTM3 or MGST3 or GSTO1 or HPGDS or GSTM4 or GSTA4 or GSTA3 or GSTA5 or ENSG00000184674 or GSTK1 or GSTM2 or GSTA1 or GSTA2. Closed in the default model.
- NADP+ + noradrenochrome-O-semiquinone -> NADPH + noradrenochrome in the cytosol. HMR_6823 (EC 1.6.5.5), encoded by CRYZ. Closed in the default model.
- 5-S-glutathionyl-noradrenochrome hydroquinone -> GSH + noradrenochrome in the cytosol. HMR_6824 (EC 2.5.1.18), encoded by MGST1 or GSTO2 or GSTP1 or MGST2 or GSTT2 or GSTZ1 or GSTT2B or GSTM1 or GSTM5 or GSTM3 or MGST3 or GSTO1 or HPGDS or GSTM4 or GSTA4 or GSTA3 or GSTA5 or ENSG00000184674 or GSTK1 or GSTM2 or GSTA1 or GSTA2. Closed in the default model.
- 3,3-diiodo-L-thyronine + UDP-glucuronate -> 3,3-diiodo-L-thyronine-beta-D-glucuronoside + UDP in the endoplasmic reticulum. HMR_6830 (EC 2.4.1.17), encoded by UGT2B10 or UGT2A3 or UGT2B28 or UGT3A1 or UGT2B4 or UGT1A6 or UGT3A2 or UGT2B7 or UGT2A1 or UGT2B15 or UGT2B17 or UGT2B11 or UGT1A5 or UGT1A9 or UGT1A1 or ENSG00000242366 or UGT1A10 or UGT1A3 or UGT1A7 or UGT1A4. Closed in the default model.
- 3,5-diiodo-L-thyronine-beta-D-glucuronoside + UDP -> 3,5-diiodo-L-thyronine + UDP-glucuronate in the cytosol. HMR_6842 (EC 2.4.1.17), encoded by UGT2B10 or UGT2A3 or UGT2B28 or UGT3A1 or UGT2B4 or UGT1A6 or UGT3A2 or UGT2B7 or UGT2A1 or UGT2B15 or UGT2B17 or UGT2B11 or UGT1A5 or UGT1A9 or UGT1A1 or ENSG00000242366 or UGT1A10 or UGT1A3 or UGT1A7 or UGT1A4. Closed in the default model.
- 3,5-diiodo-L-thyronine + iodide + NADP+ -> NADPH + triiodothyronine in the cytosol. HMR_6840 (EC 1.97.1.10), encoded by DIO2 or DIO1. Closed in the default model.
- 3,5-diiodo-L-thyronine + PAPS -> 3,5-diiodo-L-thyronine-4-O-sulfate + PAP in the cytosol. HMR 6844 (EC 2.8.2.-), encoded by SULT1B1 or SULT1C2 or SLX1A-SULT1A3.
- 3,5-diiodo-L-thyronine-4-O-sulfate + H2O -> 3,5-diiodo-L-thyronine + sulfate in the cytosol. HMR_6845 (EC 3.1.6.2), encoded by STS.
- 3,5-diiodo-L-thyronine + NADPH -> 3-monoiodo-L-thyronine + iodide + NADP+ in the cytosol. HMR_6848 (EC 1.97.1.10), encoded by DIO2 or DIO1. Closed in the default model.
- 3-monoiodo-L-thyronine + PAPS -> 3-monoiodo-L-thyronine-4-O-sulfate + PAP in the cytosol. HMR 6850 (EC 2.8.2.-), encoded by SULT1B1 or SULT1C2 or SLX1A-SULT1A3.
- 3-monoiodo-L-thyronine-4-O-sulfate + H2O -> 3-monoiodo-L-thyronine + sulfate in the cytosol. HMR_6851 (EC 3.1.6.2), encoded by STS.
- 3,5-diiodo-L-thyronine + UDP-glucuronate -> 3,5-diiodo-L-thyronine-beta-D-glucuronoside + UDP in the endoplasmic reticulum. HMR_6843 (EC 2.4.1.17), encoded by UGT2B10 or UGT2A3 or UGT2B28 or UGT3A1 or UGT2B4 or UGT1A6 or UGT3A2 or UGT2B7 or UGT2A1 or UGT2B15 or UGT2B17 or UGT2B11 or UGT1A5 or UGT1A9 or UGT1A1 or ENSG00000242366 or UGT1A10 or UGT1A3 or UGT1A7 or UGT1A4. Closed in the default model.
- 3,5-diiodo-L-thyronine + NADPH <-> 3-monoiodo-L-thyronine + iodide + NADP+ in the endoplasmic reticulum. HMR_6849 (EC 1.97.1.10), encoded by DIO2 or DIO1.
- 3,3-diiodo-L-thyronine + iodide + NADP+ <-> NADPH + triiodothyronine in the endoplasmic reticulum. HMR_6827 (EC 1.97.1.10, 1.97.1.11), encoded by DIO3 or DIO2 or DIO1.
- triiodothyronine + UDP-glucuronate -> 3,5,3-triiodo-L-thyronine-beta-D-glucuronoside + UDP in the endoplasmic reticulum. HMR_6799 (EC 2.4.1.17), encoded by UGT2B10 or UGT2A3 or UGT2B28 or UGT3A1 or UGT2B4 or UGT1A6 or UGT3A2 or UGT2B7 or UGT2A1 or UGT2B15 or UGT2B17 or UGT2B11 or UGT1A5 or UGT1A9 or UGT1A1 or ENSG00000242366 or UGT1A10 or UGT1A3 or UGT1A7 or UGT1A4. Closed in the default model.
- 3,5-diiodo-L-thyronine + iodide + NADP+ <-> NADPH + triiodothyronine in the endoplasmic reticulum. HMR_6841 (EC 1.97.1.10), encoded by DIO2 or DIO1.
- iodide + NADP+ + triiodothyronine <-> NADPH + thyroxine in the endoplasmic reticulum. HMR_6855 (EC 1.97.1.10), encoded by DIO2 or DIO1.
- thyroxine + UDP-glucuronate -> 3,5,3,5-tetraiodo-L-thyronine-beta-D-glucuronoside + UDP in the endoplasmic reticulum. HMR_6801 (EC 2.4.1.17), encoded by UGT2B10 or UGT2A3 or UGT2B28 or UGT3A1 or UGT2B4 or UGT1A6 or UGT3A2 or UGT2B7 or UGT2A1 or UGT2B15 or UGT2B17 or UGT2B11 or UGT1A5 or UGT1A9 or UGT1A1 or ENSG00000242366 or UGT1A10 or UGT1A3 or UGT1A7 or UGT1A4.
- 3,3-diiodo-L-thyronine + iodide + NADP+ <-> NADPH + reverse triiodthyronine in the endoplasmic reticulum. HMR_6835 (EC 1.97.1.10), encoded by DIO2 or DIO1.
- reverse triiodthyronine + UDP-glucuronate -> 3,3,5-triiodo-L-thyronine-beta-D-glucuronoside + UDP in the endoplasmic reticulum. HMR_6837 (EC 2.4.1.17), encoded by UGT2B10 or UGT2A3 or UGT2B28 or UGT3A1 or UGT2B4 or UGT1A6 or UGT3A2 or UGT2B7 or UGT2A1 or UGT2B15 or UGT2B17 or UGT2B11 or UGT1A5 or UGT1A9 or UGT1A1 or ENSG00000242366 or UGT1A10 or UGT1A3 or UGT1A7 or UGT1A4.
- 5-S-glutathionyl-L-dopa -> GSH + L-dopaquinone in the cytosol. HMR_6883 (EC 2.5.1.18), encoded by MGST1 or GSTO2 or GSTP1 or MGST2 or GSTT2 or GSTZ1 or GSTT2B or GSTM1 or GSTM5 or GSTM3 or MGST3 or GSTO1 or HPGDS or GSTM4 or GSTA4 or GSTA3 or GSTA5 or ENSG00000184674 or GSTK1 or GSTM2 or GSTA1 or GSTA2. Closed in the default model.
- 5-S-glutathionyl-dopachrome hydroquinone -> GSH + L-dopachrome in the cytosol. HMR_6886 (EC 2.5.1.18), encoded by MGST1 or GSTO2 or GSTP1 or MGST2 or GSTT2 or GSTZ1 or GSTT2B or GSTM1 or GSTM5 or GSTM3 or MGST3 or GSTO1 or HPGDS or GSTM4 or GSTA4 or GSTA3 or GSTA5 or ENSG00000184674 or GSTK1 or GSTM2 or GSTA1 or GSTA2. Closed in the default model.
- O2 + phenylalanine -> 2-phenylacetamide + CO2 + H2O in the cytosol. L-Phenylalanine:Oxygen Oxidoreductase (Decarboxylating) (EC 1.11.1.7), encoded by PRDX6 or EPX or PXDN or PXDNL or LPO.
- 2-phenylacetamide + H2O -> NH3 + phenylacetate in the cytosol. 2-Phenylacetamide Amidohydrolase (EC 3.5.1.4), encoded by FAAH2.
- ATP + CoA + phenylacetate -> AMP + phenylacetyl-CoA + PPi in the cytosol. HMR_8794, no gene assigned.
- glutamine + phenylacetyl-CoA -> CoA + phenylacetylglutamine in the cytosol. HMR_8795, no gene assigned.
- glycine + phenylacetyl-CoA -> CoA + phenylacetylglycine in the cytosol. HMR_8796 (EC 2.3.1.13), encoded by GLYAT. Closed in the default model.
- O2 + phenylalanine + tetrahydrobiopterin -> 4alpha-hydroxytetrahydrobiopterin + tyrosine in the cytosol. HMR_8539 (EC 1.14.16.1), encoded by PAH.
- 3,3-diiodo-L-thyronine + PAPS -> 3,3-diiodo-L-thyronine-4-O-sulfate + PAP in the cytosol. HMR_6829 (EC 2.8.2.-), encoded by NDST1 or UST or CHST10 or CHST8 or SULT4A1 or CHST5 or HS6ST1 or NDST4 or CHST4 or CHST7 or HS2ST1 or CHST9 or GAL3ST2 or NDST3 or NDST2 or HS6ST2 or SULT1B1 or CHST2 or GAL3ST3 or CHST6 or HS6ST3 or GAL3ST4 or SULT1C4 or SULT1C2 or SLX1A-SULT1A3.
- 3,3-diiodo-L-thyronine-4-O-sulfate + H2O -> 3,3-diiodo-L-thyronine + sulfate in the cytosol. HMR_6831 (EC 3.1.6.2), encoded by STS.

Genes: GLYAT, GLYATL2, GLYATL1, PAH, IDO1, TDO2, IDO2, AFMID, KYNU, KMO, AADAT, KYAT3, KYAT1, CAT, ACMSD, GCDH, DDC, METTL13, TFB1M, TARBP1, TRMT11, METTL22, FTSJ1, BUD23, METTL2A, PRMT5, VCPKMT, NDUFAF5, METTL4, SETD6, FBL, ENSG00000106133, FTSJ3, COQ5, PRMT8, NOP2, HEMK1, NSUN4, TRMT13, MRM2, EEF1AKMT3, METTL8, PRMT1, EMG1, METTL16, ENSG00000129282, NSUN5, RRP8, PRMT7, TGS1, ALKBH8, METTL5, ETFBKMT, METTL21C, CARM1, SMYD2, METTL21A, ECE2, TRMT10A, METTL14, MEPCE, EEF1AKMT1, HEMK2, PRMT2, TYW3, TFB2M, PRMT9, METTL2B, TRMT10B, COMTD1, METTL17, LCMT2, METTL15, TMT1B, METTL18, MRM3, TRMT10C, ENSG00000174912, NSUN3, NSUN7, CMTR2, METTL23, EHMT1, KMT5A, PRMT3, TMT1A, BCDIN3D, FBLL1, PRMT6, EEF1AKMT2, EHMT2, LCMT1, ENSG00000206376, METTL6, CSKMT, ENSG00000227333, ENSG00000236759, NSUN6, TRMT9B, METTL21EP, INMT, AOC1, MAOB, MAOA, ALDH3A2, ALDH2, ALDH1B1, ALDH9A1, ALDH7A1, COMT, LRRC51, GOT1L1, MGST1, GSTO2, GSTP1, MGST2, GSTT2, GSTZ1, GSTT2B, GSTM1, GSTM5, GSTM3, MGST3, GSTO1, HPGDS, GSTM4, GSTA4, GSTA3, GSTA5, ENSG00000184674, GSTK1, GSTM2, GSTA1, GSTA2, GOT1, GOT2, TAT, HPD, MIF, TH, TYR, DBH, PNMT, ALDH3B1, ALDH3A1, ALDH3B2, ALDH1A3, ADHFE1, ADH6, ADH1A, ADH7, ADH1B, ADH5, ADH4, ADH1C, AOC3, AOC2, IL4I1, HGD, FAH, UGT2B10, UGT2A3, UGT2B28, UGT3A1, UGT2B4, UGT1A6, UGT3A2, UGT2B7, UGT2A1, UGT2B15, UGT2B17, UGT2B11, UGT1A5, UGT1A9, UGT1A1, ENSG00000242366, UGT1A10, UGT1A3, UGT1A7, UGT1A4, PRDX6, EPX, PXDN, PXDNL, LPO, MPO, TPO, CRYZ, DIO3, DIO2, DIO1, NDST1, UST, CHST10, CHST8, SULT4A1, CHST5, HS6ST1, NDST4, CHST4, CHST7, HS2ST1, CHST9, GAL3ST2, NDST3, NDST2, HS6ST2, SULT1B1, CHST2, GAL3ST3, CHST6, HS6ST3, GAL3ST4, SULT1C4, SULT1C2, SLX1A-SULT1A3, STS, DCT, TYRP1, FAAH2